Pyruvate metabolism in Treponema azotonutricium (strain ATCC BAA-888 / DSM 13862 / ZAS-9)
Subsystem of Path2Models BMID000000140411, a genome-scale metabolic model of Treponema azotonutricium (strain ATCC BAA-888 / DSM 13862 / ZAS-9). It holds 37 reactions and 61 genes.
The model assigns no subsystems; reactions are grouped by the KEGG pathway of their KEGG reaction, so a group may be only a fragment of its pathway. Arrows are two-way because the pipeline did not curate directions.

1. acetyl-CoA:phosphate acetyltransferase (MNXR4502_i), EC 2.3.1.8
   CoA + acetyl phosphate(2-) <=> acetyl-CoA(4-) + phosphate  (intracellular)
   Genes: TREAZ_1185 or MetaCyc_GHPL_533_MONOMER or MetaCyc_GHPL_1154_MONOMER

2. acetyl-CoA:enzyme N6-(dihydrolipoyl)lysine S-acetyltransferase (MNXR15075_i), EC 2.3.1.12
   dihydrolipoylprotein + acetyl-CoA(4-) <=> CoA + [Dihydrolipoyllysine-residue acetyltransferase] S-acetyldihydrolipoyllysine  (intracellular)
   Genes: TREAZ_3439 or TREAZ_3438

3. R03270 (MNXR59470_i), EC 1.2.4.1
   H(+) + [Dihydrolipoyllysine-residue acetyltransferase] S-acetyldihydrolipoyllysine + Thiamine diphosphate <=> 2-Hydroxyethyl-ThPP + Enzyme N6-(lipoyl)lysine  (intracellular)
   Genes: TREAZ_3438 or TREAZ_3439

4. pyruvate:thiamin diphosphate acetaldehydetransferase (decarboxylating) (MNXR59103_i), EC 1.2.4.1, 2.2.1.6, 4.1.1.1
   H(+) + H(+) + pyruvate + Thiamine diphosphate <=> CO(2) + 2-Hydroxyethyl-ThPP  (intracellular)
   Genes: TREAZ_3025 or TREAZ_3031 or TREAZ_3438 or TREAZ_3439

5. GTP:oxaloacetate carboxy-lyase (adding GTP;phosphoenolpyruvate-forming) (MNXR55831_i), EC 4.1.1.32
   H(+) + oxaloacetate + GTP <=> CO(2) + GDP(2-) + phosphoenolpyruvate  (intracellular)
   Genes: TREAZ_1312 or MetaCyc_GHPL_1027_MONOMER

6. ITP:oxaloacetate carboxy-lyase (adding ITP; phosphoenolpyruvate-forming) (MNXR57656_i), EC 4.1.1.32, 4.1.1.49
   H(+) + CO(2) + phosphoenolpyruvate + IDP <=> ITP(3-) + oxaloacetate  (intracellular)
   Genes: TREAZ_1312

7. oxaloacetate carboxy-lyase (pyruvate-forming) (MNXR3932_i), EC 1.1.1.38, 1.1.1.40, 4.1.1.-, 4.1.1.3
   H(+) + oxaloacetate <=> CO(2) + pyruvate  (intracellular)
   Genes: TREAZ_0935 or TREAZ_0936 or TREAZ_0937 or TREAZ_1521 or TREAZ_1848 or MetaCyc_GHPL_819_MONOMER or MetaCyc_GHPL_1405_MONOMER or MetaCyc_GHPL_492_MONOMER or MetaCyc_GHPL_1404_MONOMER

8. (S)-malate:NAD+ oxidoreductase (decarboxylating) (MNXR3470_i), EC 1.1.1.38, 1.1.1.39, 1.1.1.40, 4.1.1.3
   NAD(+) + (S)-malate <=> NADH(2-) + CO(2) + pyruvate  (intracellular)
   Genes: TREAZ_2725 or MetaCyc_GHPL_3277_MONOMER

9. pyruvate:ferredoxin 2-oxidoreductase (CoA-acetylating) (MNXR56605_i), EC 1.2.7.-, 1.2.7.1
   H(+) + CO(2) + reduced ferredoxin + acetyl-CoA(4-) <=> CoA + oxidized ferredoxin + pyruvate  (intracellular)
   Genes: TREAZ_2560 or TREAZ_3438 or TREAZ_3439 or TREAZ_1382 or MetaCyc_GHPL_957_MONOMER

10. ATP:pyruvate 2-O-phosphotransferase (MNXR4545_i), EC 2.7.1.40
   pyruvate + ATP <=> H(+) + ADP + phosphoenolpyruvate  (intracellular)
   Genes: TREAZ_3596 or TREAZ_2194 or MetaCyc_GHPL_2407_MONOMER

11. ATP:pyruvate,phosphate phosphotransferase (MNXR4389_i), EC 2.7.9.1
   pyruvate + ATP + phosphate <=> H(+) + diphosphate(3-) + AMP + phosphoenolpyruvate  (intracellular)
   Genes: TREAZ_0431 or MetaCyc_GHPL_1907_MONOMER

12. NTP:pyruvate O2-phosphotransferase (MNXR15015_i), EC 2.7.1.40
   pyruvate + ribonucleoside triphosphate <=> ribonucleoside diphosphate + phosphoenolpyruvate  (intracellular)
   Genes: TREAZ_3596

13. ATP:oxaloacetate carboxy-lyase (transphosphorylating;phosphoenolpyruvate-forming) (MNXR4383_i), EC 4.1.1.49
   CO(2) + ADP + phosphoenolpyruvate <=> ATP + oxaloacetate  (intracellular)
   Genes: TREAZ_1312

14. phosphate:oxaloacetate carboxy-lyase (adding phosphate;phosphoenolpyruvate-forming) (MNXR4381_i), EC 4.1.1.31
   H(+) + oxaloacetate + phosphate <=> CO(2) + H2O + phosphoenolpyruvate  (intracellular)
   Genes: TREAZ_1312

15. (S)-Malate:NADP+ oxidoreductase(oxaloacetate-decarboxylating) (MNXR3471_i), EC 1.1.1.38, 1.1.1.39, 1.1.1.40, 4.1.1.3
   CO(2) + pyruvate + NADPH <=> NADP(+) + (S)-malate  (intracellular)
   Genes: MetaCyc_GHPL_3277_MONOMER

16. (S)-malate hydro-lyase (fumarate-forming) (MNXR2338_i), EC 4.2.1.2
   H2O + fumarate(2-) <=> (S)-malate  (intracellular)
   Genes: TREAZ_0133 or MetaCyc_GHPL_2204_MONOMER

17. (S)-malate:NAD+ oxidoreductase (MNXR3464_i), EC 1.1.1.299, 1.1.1.37, 1.1.1.38
   H(+) + NADH(2-) + oxaloacetate <=> NAD(+) + (S)-malate  (intracellular)
   Genes: MetaCyc_GHPL_709_MONOMER or MetaCyc_GHPL_2765_MONOMER

18. enzyme N6-(dihydrolipoyl)lysine:NAD+ oxidoreductase (MNXR60456_i), EC 1.8.1.4
   H(+) + NADH(2-) + Enzyme N6-(lipoyl)lysine <=> dihydrolipoylprotein + NAD(+)  (intracellular)
   Genes: TREAZ_3438 or TREAZ_1812 or TREAZ_1813 or TREAZ_1814 or TREAZ_1815 or TREAZ_3437 or TREAZ_3439

19. acetaldehyde:NAD+ oxidoreductase (CoA-acetylating) (MNXR353_i), EC 1.2.1.10
   H(+) + NADH(2-) + acetyl-CoA(4-) <=> CoA + acetaldehyde + NAD(+)  (intracellular)
   Genes: TREAZ_2006 or MetaCyc_GHPL_334_MONOMER

20. Acetaldehyde:NAD+ oxidoreductase (MNXR657_i), EC 1.17.1.4, 1.2.1.18, 1.2.1.19, 1.2.1.21, 1.2.1.22, 1.2.1.24, 1.2.1.28, 1.2.1.3, 1.2.1.31, 1.2.1.32, 1.2.1.36, 1.2.1.39, 1.2.1.41, 1.2.1.46, 1.2.1.47, 1.2.1.48, 1.2.1.5, 1.2.1.69, 1.2.1.8, 1.5.1.12
   H2O + acetaldehyde + NAD(+) <=> 2 H(+) + NADH(2-) + acetate  (intracellular)
   Genes: MetaCyc_GHPL_505_MONOMER

21. ATP:acetate phosphotransferase (MNXR390_i), EC 2.7.2.1, 2.7.2.15
   acetyl phosphate(2-) + ADP <=> acetate + ATP  (intracellular)
   Genes: TREAZ_3146 or MetaCyc_GHPL_2857_MONOMER

22. ATP:acetate adenylyltransferase (MNXR56306_i), EC 6.2.1.1
   H(+) + acetate + ATP <=> diphosphate(3-) + acetyl AMP  (intracellular)
   Genes: TREAZ_2507 or TREAZ_3164

23. acetyl adenylate:CoA acetyltransferase (MNXR56276_i), EC 6.2.1.1
   H(+) + AMP + acetyl-CoA(4-) <=> CoA + acetyl AMP  (intracellular)
   Genes: TREAZ_2507 or TREAZ_3164

24. diphosphate:acetate phosphotransferase (MNXR8294_i), EC 2.7.2.12
   acetyl phosphate(2-) + phosphate <=> diphosphate(3-) + acetate  (intracellular)
   Genes: TREAZ_3146

25. Acetate:CoA ligase (ADP-forming) (MNXR9724_i), EC 6.2.1.13
   CoA + acetate + ATP <=> acetyl-CoA(4-) + ADP + phosphate  (intracellular)
   Genes: TREAZ_2507 or TREAZ_3164 or MetaCyc_GHPL_693_MONOMER or MetaCyc_GHPL_694_MONOMER

26. acetyl-CoA:3-methyl-2-oxobutanoate C-acetyltransferase (thioester-hydrolysing, carboxymethyl-forming) (MNXR3135_i), EC 2.3.3.13, 4.1.3.12
   H2O + acetyl-CoA(4-) + 3-methyl-2-oxobutanoate <=> H(+) + CoA + (2S)-2-isopropylmalate(2-)  (intracellular)
   Genes: TREAZ_3027 or TREAZ_3028 or MetaCyc_GHPL_2975_MONOMER or MetaCyc_GHPL_2780_MONOMER or MetaCyc_GHPL_2976_MONOMER

27. Acetyl-CoA:formate C-acetyltransferase (MNXR4175_i), EC 1.97.1.4, 2.3.1.54
   CoA + pyruvate <=> acetyl-CoA(4-) + formate  (intracellular)
   Genes: TREAZ_2560 or TREAZ_3438 or TREAZ_3439 or MetaCyc_GHPL_3442_MONOMER

28. Acetyl-CoA:carbon-dioxide ligase (ADP-forming) (MNXR358_i), EC 6.4.1.2
   H(+) + malonyl-CoA(5-) + ADP + phosphate <=> acetyl-CoA(4-) + ATP + bicarbonate  (intracellular)
   Genes: TREAZ_1225 or TREAZ_1226 or TREAZ_1227 or TREAZ_1228

29. Pyruvate:carbon-dioxide ligase (ADP-forming) (MNXR4112_i), EC 6.4.1.1
   pyruvate + ATP + bicarbonate <=> H(+) + oxaloacetate + ADP + phosphate  (intracellular)
   Genes: TREAZ_0935 or TREAZ_0936 or TREAZ_0937 or TREAZ_1521 or TREAZ_1848

30. acetyl-CoA:2-oxoglutarate C-acetyltransferase (thioester-hydrolysing, carboxymethyl forming) (MNXR2925_i), EC 2.3.3.14, 4.1.3.21
   H2O + 2-oxoglutarate + acetyl-CoA(4-) <=> H(+) + (2R)-homocitrate + CoA  (intracellular)
   Genes: MetaCyc_GHPL_2975_MONOMER

31. (S)-Lactate:NAD+ oxidoreductase (MNXR3215_i), EC 1.1.1.27
   H(+) + NADH(2-) + pyruvate <=> (S)-lactate + NAD(+)  (intracellular)
   Genes: MetaCyc_GHPL_2765_MONOMER

32. (S)-lactaldehyde:NAD+ oxidoreductase (MNXR3204_i), EC 1.2.1.-, 1.2.1.21, 1.2.1.22
   H2O + (S)-lactaldehyde + NAD(+) <=> 2 H(+) + NADH(2-) + (S)-lactate  (intracellular)

33. (R)-Lactate:NAD+ oxidoreductase (MNXR3212_i), EC 1.1.1.28
   H(+) + NADH(2-) + pyruvate <=> (R)-lactate + NAD(+)  (intracellular)
   Genes: MetaCyc_GHPL_973_MONOMER

34. (R)-S-Lactoylglutathione hydrolase (MNXR2772_i), EC 3.1.2.6
   H(+) + (R)-lactate + glutathione <=> (R)-S-lactoylglutathionate(1-) + H2O  (intracellular)

35. (R)-S-Lactoylglutathione methylglyoxal-lyase (isomerizing) (MNXR3231_i), EC 4.4.1.5
   methylglyoxal + glutathione <=> (R)-S-lactoylglutathionate(1-)  (intracellular)
   Genes: TREAZ_3340 or MetaCyc_GHPL_2663_MONOMER

36. ATP:pyruvate,water phosphotransferase (MNXR4414_i), EC 2.7.9.2
   H2O + pyruvate + ATP <=> 2 H(+) + AMP + phosphoenolpyruvate + phosphate  (intracellular)
   Genes: TREAZ_3596

37. Succinate:ubiquinone oxidoreductase (MNXR35686_i), EC 1.3.5.1
   succinate(2-) + Ubiquinone <=> Ubiquinol + fumarate(2-)  (intracellular)
   Genes: TREAZ_0345 or TREAZ_2916